A KEGG organism pathway
Organism: Helicobacter pylori Lithuania75 (Prokaryotes > Bacteria > Campylobacterota > Helicobacter)
Projected from a reference pathway through KEGG orthologs, so not all of it need apply to this organism.

[Reaction sequence 1]
1) ADP => dADP. dADP + Thioredoxin disulfide + H2O <=> Thioredoxin + ADP (R02017, EC 1.17.4.1). Catalysed by ribonucleoside-diphosphate reductase alpha chain: HPLT_03385; ribonucleoside-diphosphate reductase beta chain: nrdF (HPLT_05395).
2) dADP <=> dATP. ATP + dADP <=> ADP + dATP (R01137, EC 2.7.4.6). Catalysed by nucleoside-diphosphate kinase: ndk (HPLT_01035).
3) New starting compound: GDP => dGDP. dGDP + Thioredoxin disulfide + H2O <=> GDP + Thioredoxin (R02019, EC 1.17.4.1). Catalysed by ribonucleoside-diphosphate reductase alpha chain: HPLT_03385; ribonucleoside-diphosphate reductase beta chain: nrdF.
4) dGDP <=> dGTP. ATP + dGDP <=> ADP + dGTP (R01857, EC 2.7.4.6). Catalysed by nucleoside-diphosphate kinase: ndk.
5) New starting compound: CDP => dCDP. dCDP + Thioredoxin disulfide + H2O <=> Thioredoxin + CDP (R02024, EC 1.17.4.1). Catalysed by ribonucleoside-diphosphate reductase alpha chain: HPLT_03385; ribonucleoside-diphosphate reductase beta chain: nrdF.
6) dCDP <=> dCTP. ATP + dCDP <=> ADP + dCTP (R02326, EC 2.7.4.6). Catalysed by nucleoside-diphosphate kinase: ndk.
7) New starting compound: UDP <=> dUDP. dUDP + Thioredoxin disulfide + H2O <=> Thioredoxin + UDP (R02018, EC 1.17.4.1). Catalysed by ribonucleoside-diphosphate reductase alpha chain: HPLT_03385; ribonucleoside-diphosphate reductase beta chain: nrdF.
8) dUDP <=> dUTP. ATP + dUDP <=> ADP + dUTP (R02331, EC 2.7.4.6). Catalysed by nucleoside-diphosphate kinase: ndk.

[Reaction sequence 2]
1) UDP <=> dUDP. Reaction R02018 (HPLT_03385, nrdF), as in step 7 of reaction sequence 1.
2) dUDP <=> dUTP. Reaction R02331 (ndk), as in step 8 of reaction sequence 1.
3) dUTP => dUMP. dUTP + H2O <=> dUMP + Diphosphate (R02100, EC 3.6.1.23). Catalysed by dUTP diphosphatase: dut (HPLT_04380).
4) dUMP => dTMP. 5,10-Methylenetetrahydrofolate + dUMP + NADPH + H+ <=> Tetrahydrofolate + dTMP + NADP+ (R06613, EC 2.1.1.148). Catalysed by thymidylate synthase (FAD): thyX (HPLT_07625).
5) dTMP => dTDP. ATP + dTMP <=> ADP + dTDP (R02094, EC 2.7.4.9). Catalysed by dTMP kinase: tmk (HPLT_07330).
6) dTDP <=> dTTP. ATP + dTDP <=> ADP + dTTP (R02093, EC 2.7.4.6). Catalysed by nucleoside-diphosphate kinase: ndk.

[Reaction sequence 3]
1) IMP => Xanthosine 5'-phosphate. IMP + NAD+ + H2O <=> Xanthosine 5'-phosphate + NADH + H+ (R01130, EC 1.1.1.205). Catalysed by IMP dehydrogenase: HPLT_04200.
2) Xanthosine 5'-phosphate => GMP. ATP + Xanthosine 5'-phosphate + Ammonia <=> AMP + Diphosphate + GMP (R01230, EC 6.3.5.2). Catalysed by GMP synthase (glutamine-hydrolysing): guaA (HPLT_05170). Alternatively: ATP + Xanthosine 5'-phosphate + L-Glutamine + H2O <=> AMP + Diphosphate + GMP + L-Glutamate (R01231, EC 6.3.5.2). Catalysed by GMP synthase (glutamine-hydrolysing): guaA.
3) GMP <=> GDP. ATP + GMP <=> ADP + GDP (R00332, EC 2.7.4.8). Catalysed by guanylate kinase: gmk (HPLT_01645).
4) GDP <=> GTP. ATP + GDP <=> ADP + GTP (R00330, EC 2.7.4.6). Catalysed by nucleoside-diphosphate kinase: ndk.

[Reaction sequence 4]
1) UMP <=> UDP. ATP + UMP <=> ADP + UDP (R00158, EC 2.7.4.22). Catalysed by uridylate kinase: pyrH (HPLT_03920).
2) UDP <=> UTP. ATP + UDP <=> ADP + UTP (R00156, EC 2.7.4.6). Catalysed by nucleoside-diphosphate kinase: ndk.
3) UTP => CTP. ATP + UTP + Ammonia <=> ADP + Orthophosphate + CTP (R00571, EC 6.3.4.2). Catalysed by CTP synthase: pyrG (HPLT_01775). Alternatively: ATP + UTP + L-Glutamine + H2O <=> ADP + Orthophosphate + CTP + L-Glutamate (R00573, EC 6.3.4.2). Catalysed by CTP synthase: pyrG.
4) CTP <=> CDP. ATP + CDP <=> ADP + CTP (R00570, EC 2.7.4.6). Catalysed by nucleoside-diphosphate kinase: ndk.

[Reaction sequence 5]
1) IMP => N6-(1,2-Dicarboxyethyl)-AMP. GTP + IMP + L-Aspartate <=> GDP + Orthophosphate + N6-(1,2-Dicarboxyethyl)-AMP (R01135, EC 6.3.4.4). Catalysed by adenylosuccinate synthase: HPLT_01325.
2) N6-(1,2-Dicarboxyethyl)-AMP => AMP. N6-(1,2-Dicarboxyethyl)-AMP <=> Fumarate + AMP (R01083, EC 4.3.2.2). Catalysed by adenylosuccinate lyase: HPLT_05515.
3) AMP <=> ADP. ATP + AMP <=> 2 ADP (R00127, EC 2.7.4.3). Catalysed by adenylate kinase: adk (HPLT_03070).
4) ADP <=> ATP. ATP + NDP <=> ADP + Nucleoside triphosphate (R00331, EC 2.7.4.6). Catalysed by nucleoside-diphosphate kinase: ndk.

[Reaction sequence 6 (genes listed for only part of it)]
1) GMP => Guanosine. GMP + H2O <=> Guanosine + Orthophosphate (R01227, EC 3.1.3.5). Catalysed by 5'/3'-nucleotidase: surE (HPLT_04725).
2) Guanosine <=> Guanine. Guanosine + Orthophosphate <=> Guanine + alpha-D-Ribose 1-phosphate (R02147, EC 2.4.2.1). Catalysed by purine-nucleoside phosphorylase: HPLT_05885.
3) Guanine => Xanthine. Reaction R01676. No gene is listed for this step.
4) Xanthine => Urate. Reaction R02103 or R02107. No gene is listed for this step.

[Further reactions]
- IMP => Inosine. IMP + H2O <=> Inosine + Orthophosphate (R01126, EC 3.1.3.5). Catalysed by 5'/3'-nucleotidase: surE.
- AMP => Adenosine. AMP + H2O <=> Adenosine + Orthophosphate (R00183, EC 3.1.3.5). Catalysed by 5'/3'-nucleotidase: surE.
- Inosine <=> Hypoxanthine. Inosine + Orthophosphate <=> Hypoxanthine + alpha-D-Ribose 1-phosphate (R01863, EC 2.4.2.1). Catalysed by purine-nucleoside phosphorylase: HPLT_05885.
- Adenine <=> AMP. AMP + Diphosphate <=> Adenine + 5-Phospho-alpha-D-ribose 1-diphosphate (R00190, EC 2.4.2.7). Catalysed by adenine phosphoribosyltransferase: HPLT_02840.
- GMP => IMP. IMP + Ammonia + NADP+ <=> GMP + NADPH + H+ (R01134, EC 1.7.1.7). Catalysed by GMP reductase: HPLT_04330.
- dGMP => Deoxyguanosine. dGMP + H2O <=> Deoxyguanosine + Orthophosphate (R01968, EC 3.1.3.5). Catalysed by 5'/3'-nucleotidase: surE.
- Deoxyguanosine <=> Guanine. Deoxyguanosine + Orthophosphate <=> Guanine + 2-Deoxy-D-ribose 1-phosphate (R01969, EC 2.4.2.1). Catalysed by purine-nucleoside phosphorylase: HPLT_05885.
- Guanine => GMP. GMP + Diphosphate <=> Guanine + 5-Phospho-alpha-D-ribose 1-diphosphate (R01229, EC 2.4.2.22). Catalysed by xanthine phosphoribosyltransferase: HPLT_03690.
- dGMP <=> dGDP. ATP + dGMP <=> ADP + dGDP (R02090, EC 2.7.4.8). Catalysed by guanylate kinase: gmk.
- UMP => Uridine. UMP + H2O <=> Uridine + Orthophosphate (R00963, EC 3.1.3.5). Catalysed by 5'/3'-nucleotidase: surE.
- CMP => Cytidine. CMP + H2O <=> Cytidine + Orthophosphate (R00511, EC 3.1.3.5). Catalysed by 5'/3'-nucleotidase: surE.
- dUMP => dUDP. ATP + dUMP <=> ADP + dUDP (R02098, EC 2.7.4.9). Catalysed by dTMP kinase: tmk.
- dUMP => Deoxyuridine. dUMP + H2O <=> Deoxyuridine + Orthophosphate (R02102, EC 3.1.3.5). Catalysed by 5'/3'-nucleotidase: surE.
- dCMP => Deoxycytidine. dCMP + H2O <=> Deoxycytidine + Orthophosphate (R01664, EC 3.1.3.5). Catalysed by 5'/3'-nucleotidase: surE.
- dCTP => dUTP. dCTP + H2O <=> dUTP + Ammonia (R02325, EC 3.5.4.13). Catalysed by dCTP deaminase: dcd (HPLT_05355).
- dTMP => Thymidine. dTMP + H2O <=> Thymidine + Orthophosphate (R01569, EC 3.1.3.5). Catalysed by 5'/3'-nucleotidase: surE.
- dTTP => dTMP. dTTP + H2O <=> dTMP + Diphosphate (R11323, EC 3.6.1.-). Catalysed by nucleoside triphosphate pyrophosphatase: HPLT_06210.
- Adenosine <=> Adenine. Adenosine + Orthophosphate <=> Adenine + alpha-D-Ribose 1-phosphate (R01561, EC 2.4.2.1). Catalysed by purine-nucleoside phosphorylase: HPLT_05885.
- Xanthine => Xanthosine 5'-phosphate. Xanthosine 5'-phosphate + Diphosphate <=> Xanthine + 5-Phospho-alpha-D-ribose 1-diphosphate (R02142, EC 2.4.2.22). Catalysed by xanthine phosphoribosyltransferase: HPLT_03690.
- Xanthosine 5'-phosphate => Xanthosine. Xanthosine 5'-phosphate + H2O <=> Xanthosine + Orthophosphate (R02719, EC 3.1.3.5). Catalysed by 5'/3'-nucleotidase: surE.
- Xanthosine <=> Xanthine. Xanthosine + Orthophosphate <=> Xanthine + alpha-D-Ribose 1-phosphate (R02297, EC 2.4.2.1). Catalysed by purine-nucleoside phosphorylase: HPLT_05885.
- UTP => UMP. UTP + H2O <=> UMP + Diphosphate (R00662, EC 3.6.1.-). Catalysed by nucleoside triphosphate pyrophosphatase: HPLT_06210.
- CTP => CMP. CTP + H2O <=> CMP + Diphosphate (R00515, EC 3.6.1.-). Catalysed by nucleoside triphosphate pyrophosphatase: HPLT_06210.
- dIDP <=> dITP. ATP + dIDP <=> ADP + dITP (R03530, EC 2.7.4.6). Catalysed by nucleoside-diphosphate kinase: ndk.
- 2'-Deoxyinosine 5'-phosphate => Deoxyinosine. 2'-Deoxyinosine 5'-phosphate + H2O <=> Deoxyinosine + Orthophosphate (R12958, EC 3.1.3.5). Catalysed by 5'/3'-nucleotidase: surE.
- Deoxyinosine <=> Hypoxanthine. Deoxyinosine + Orthophosphate <=> Hypoxanthine + 2-Deoxy-D-ribose 1-phosphate (R02748, EC 2.4.2.1). Catalysed by purine-nucleoside phosphorylase: HPLT_05885.
- IDP <=> ITP. ATP + IDP <=> ADP + ITP (R00722, EC 2.7.4.6). Catalysed by nucleoside-diphosphate kinase: ndk.
- dAMP <=> dADP. ATP + dAMP <=> ADP + dADP (R01547, EC 2.7.4.3). Catalysed by adenylate kinase: adk.
- dAMP => Deoxyadenosine. dAMP + H2O <=> Deoxyadenosine + Orthophosphate (R02088, EC 3.1.3.5). Catalysed by 5'/3'-nucleotidase: surE.
- Deoxyadenosine <=> Adenine. Deoxyadenosine + Orthophosphate <=> Adenine + 2-Deoxy-D-ribose 1-phosphate (R02557, EC 2.4.2.1). Catalysed by purine-nucleoside phosphorylase: HPLT_05885.

The pathway described above: Nucleotide metabolism - Helicobacter pylori Lithuania75
KEGG pathway hph01232
Class: Pathway map

[Modules complete in this genome]
- Adenine ribonucleotide biosynthesis, IMP => ADP,ATP (M00049)
- Guanine ribonucleotide biosynthesis, IMP => GDP,GTP (M00050)
- Pyrimidine ribonucleotide biosynthesis, UMP => UDP/UTP,CDP/CTP (M00052)
- Deoxyribonucleotide biosynthesis, ADP/GDP/CDP/UDP => dATP/dGTP/dCTP/dUTP (M00053)
- Pyrimidine deoxyribonucleotide biosynthesis, UDP => dTTP (M00938)
